One subsystem of Path2Models BMID000000140880, a genome-scale metabolic model of Pelobacter propionicus (strain DSM 2379): 10 reactions and 23 genes.
The model assigns no subsystems; reactions are grouped by the KEGG pathway of their KEGG reaction, so a group may be only a fragment of its pathway. Arrows are two-way because the pipeline did not curate directions.

1. 1-(5-phospho-D-ribosyl)-ATP:diphosphate phospho-alpha-D-ribosyl-transferase, EC 2.4.2.17
   ATP + 5-phosphoribosyl diphosphate ⇌ diphosphate(3-) + 1-(5-phospho-D-ribosyl)-ATP  (intracellular)
   Genes: Ppro_0519 or Ppro_2945 or Ppro_3043 or MetaCyc_GHL0_2996_MONOMER or MetaCyc_GHL0_3094_MONOMER

2. Phosphoribosyl-ATP pyrophosphohydrolase, EC 3.6.1.31
   H(+) + diphosphate(3-) + 1-(5-phosphoribosyl)-5'-AMP ⇌ 1-(5-phospho-D-ribosyl)-ATP + H2O  (intracellular)
   Genes: Ppro_3054 or MetaCyc_GHL0_3109_MONOMER

3. 5-Amino-2-oxopentanoate:2-oxoglutarate aminotransferase, EC 2.6.1.9
   3-(imidazol-4-yl)-2-oxopropyl phosphate(2-) + L-glutamate ⇌ L-histidinol phosphate(1-) + 2-oxoglutarate  (intracellular)
   Genes: Ppro_1520 or Ppro_3041 or MetaCyc_GHL0_1546_MONOMER or MetaCyc_GHL0_3092_MONOMER

4. L-Histidinol-phosphate phosphohydrolase, EC 3.1.3.15
   L-histidinol(1+) + phosphate ⇌ L-histidinol phosphate(1-) + H2O  (intracellular)
   Genes: MetaCyc_GHL0_3091_MONOMER

5. D-erythro-1-(Imidazol-4-yl)glycerol 3-phosphate hydro-lyase, EC 4.2.1.19
   3-(imidazol-4-yl)-2-oxopropyl phosphate(2-) + H2O ⇌ D-erythro-1-(imidazol-4-yl)glycerol 3-phosphate(2-)  (intracellular)
   Genes: Ppro_3040 or MetaCyc_GHL0_3091_MONOMER

6. R04558, EC 2.4.2.-, 4.1.3.-
   H(+) + D-erythro-1-(imidazol-4-yl)glycerol 3-phosphate(2-) + 5-amino-1-(5-phospho-D-ribosyl)imidazole-4-carboxamide(2-) + L-glutamate ⇌ 5-[(5-phospho-1-deoxy-D-ribulos-1-ylimino)methylamino]-1-(5-phospho-D-ribosyl)imidazole-4-carboxamide + L-glutamine zwitterion  (intracellular)
   Genes: Ppro_3055 or Ppro_3057 or MetaCyc_GHL0_3110_MONOMER or MetaCyc_GHL0_3112_MONOMER

7. N-(5'-Phospho-D-ribosylformimino)-5-amino-1- (5''-phospho-D-ribosyl)-4-imidazolecarboxamide ketol-isomerase, EC 5.3.1.16
   1-(5-phospho-D-ribosyl)-5-[(5-phospho-D-ribosylamino)methylideneamino]imidazole-4-carboxamide(4-) ⇌ 5-[(5-phospho-1-deoxy-D-ribulos-1-ylimino)methylamino]-1-(5-phospho-D-ribosyl)imidazole-4-carboxamide  (intracellular)
   Genes: Ppro_3056 or MetaCyc_GHL0_3111_MONOMER

8. 1-(5-phospho-D-ribosyl)-AMP 1,6-hydrolase, EC 3.5.4.19
   1-(5-phospho-D-ribosyl)-5-[(5-phospho-D-ribosylamino)methylideneamino]imidazole-4-carboxamide(4-) ⇌ 1-(5-phosphoribosyl)-5'-AMP + H2O  (intracellular)
   Genes: Ppro_2944 or MetaCyc_GHL0_2995_MONOMER

9. L-histidinal:NAD+ oxidoreductase, EC 1.1.1.23
   H2O + L-histidinal + NAD(+) ⇌ 2 H(+) + NADH(2-) + L-histidine zwitterion  (intracellular)
   Genes: Ppro_3042 or MetaCyc_GHL0_3093_MONOMER

10. L-Histidinol:NAD+ oxidoreductase, EC 1.1.1.23
   H(+) + NADH(2-) + L-histidinal ⇌ L-histidinol(1+) + NAD(+)  (intracellular)
   Genes: Ppro_3042 or MetaCyc_GHL0_3093_MONOMER

Subsystem: Histidine metabolism